Enterobacter-Hormaechei (paromita98/RECONSTRUCTION-OF-GENOME-SCALE-METABOLIC-MODEL): ribose phosphorylation
Organism: Enterobacter hormaechei
3 reactions and 2 genes.

1. ATP:D-ribose 5-phosphotransferase (rxn00772_c0), EC 2.7.1.15
   ATP + D-Ribose => H+ + ADP + ribose-5-phosphate  (cytosol)
   Genes: NZ_CP035385_1_4809542_4808619

2. Deoxyribokinase (rxn01987_c0), EC 2.7.1.15
   ATP + Thyminose => H+ + ADP + deoxyribose-5-phosphate  (cytosol)
   Genes: NZ_CP035385_1_4809542_4808619

3. D-ribose pyranase (rxn11775_c0), EC 5.4.99.62
   Ribose <=> beta-D-Ribofuranose  (cytosol)
   Genes: NZ_CP035385_1_4813471_4813055